Path2Models BMID000000141361: Peptidoglycan biosynthesis
Organism: Escherichia fergusonii (strain ATCC 35469 / DSM 13698 / CDC 0568-73)
14 reactions and 26 genes.
The model assigns no subsystems; reactions are grouped by the KEGG pathway of their KEGG reaction, so a group may be only a fragment of its pathway. Arrows are two-way because the pipeline did not curate directions.

reaction | equation | compartment | EC | gene rule | PMID
UDP-N-acetylmuramoyl-L-alanyl-D-glutamyl-meso-2,6-diaminoheptanedioate:D-alanyl-D-alanine ligase(ADP-forming) | H(+) + UDP-N-acetylmuramoyl-L-alanyl-D-glutamyl-6-carboxy-L-lysyl-D-alanyl-D-alanine + ADP + phosphate <-> UDP-N-acetylmuramoyl-L-alanyl-D-gamma-glutamyl-meso-2,6-diaminoheptanedioate(4-) + ATP + D-alanyl-D-alanine | intracellular | 6.3.2.10, 6.3.2.15 | EFER_0108 or MetaCyc_GJJM_108_MONOMER | -
D-alanine:D-alanine ligase (ADP-forming) | H(+) + D-alanyl-D-alanine + ADP + phosphate <-> 2 D-alanine zwitterion + ATP | intracellular | 6.3.2.4 | EFER_0114 or EFER_2642 or MetaCyc_GJJM_114_MONOMER or MetaCyc_GJJM_2645_MONOMER | -
UDP-N-acetylmuramoyl-L-alanyl-D-glutamyl-L-lysine:alanyl-D-alanine ligase (ADP-forming) | H(+) + ADP + UDP-N-acetyl-alpha-D-muramoyl-L-alanyl-gamma-D-glutamyl-L-lysyl-D-alanyl-D-alanine + phosphate <-> ATP + D-alanyl-D-alanine + UDP-N-acetylmuramoyl-L-alanyl-D-gamma-glutamyl-L-lysine(3-) | intracellular | 6.3.2.10 | EFER_0108 | -
UDP-N-acetylmuramoyl-L-alanyl-D-glutamate:(L)-meso-2,6-diaminoheptanedioate gamma-ligase (ADP-forming) | H(+) + UDP-N-acetylmuramoyl-L-alanyl-D-gamma-glutamyl-meso-2,6-diaminoheptanedioate(4-) + ADP + phosphate <-> ATP + meso-2,6-diaminopimelic acid dizwitterion + UDP-N-acetylmuramoyl-L-alanyl-D-glutamate(4-) | intracellular | 6.3.2.13 | EFER_0107 or MetaCyc_GJJM_107_MONOMER | -
UDP-N-acetylmuramoyl-L-alanine:D-glutamate ligase(ADP-forming) | H(+) + ADP + phosphate + UDP-N-acetylmuramoyl-L-alanyl-D-glutamate(4-) <-> UDP-N-acetylmuramoyl-L-alaninate(3-) + ATP + D-glutamate | intracellular | 6.3.2.9 | EFER_0110 or MetaCyc_GJJM_110_MONOMER | -
UDP-N-acetylmuramate:L-alanine ligase (ADP-forming) | H(+) + UDP-N-acetylmuramoyl-L-alaninate(3-) + ADP + phosphate <-> ATP + L-alanine zwitterion + UDP-N-acetyl-alpha-D-muramate | intracellular | 6.3.2.8 | EFER_0113 or MetaCyc_GJJM_113_MONOMER | -
UDP-N-acetylmuramate:NADP+ oxidoreductase | H(+) + NADH(2-) + UDP-N-acetyl-3-O-(1-carboxylatovinyl)-alpha-D-glucosamine <-> UDP-N-acetyl-alpha-D-muramate + NAD(+) | intracellular | 1.1.1.158 | EFER_3779 | -
UDP-N-acetylmuramate:NADP+ oxidoreductase | H(+) + UDP-N-acetyl-3-O-(1-carboxylatovinyl)-alpha-D-glucosamine + NADPH <-> NADP(+) + UDP-N-acetyl-alpha-D-muramate | intracellular | 1.1.1.158 | EFER_3779 or MetaCyc_GJJM_3786_MONOMER | -
undecaprenyl-diphosphate phosphohydrolase | H2O + Undecaprenyl diphosphate <-> H(+) + ditrans,octacis-undecaprenyl phosphate + phosphate | intracellular | 3.6.1.27 | EFER_0982 or EFER_3002 or MetaCyc_GJJM_977_MONOMER or MetaCyc_GJJM_1393_MONOMER or MetaCyc_GJJM_2257_MONOMER or MetaCyc_GJJM_3013_MONOMER | -
UDPMurAc(oyl-L-Ala-D-gamma-Glu-L-Lys-D-Ala-D-Ala):undecaprenyl-phosphate phospho-N-acetylmuramoyl-pentapeptide-transferase | undecaprenyldiphosphonato-N-acetylmuramoyl-L-alanyl-D-gamma-glutamyl-L-lysyl-D-alanyl-D-alanine + UMP(2-) <-> UDP-N-acetyl-alpha-D-muramoyl-L-alanyl-gamma-D-glutamyl-L-lysyl-D-alanyl-D-alanine + ditrans,octacis-undecaprenyl phosphate | intracellular | 2.7.8.13 | EFER_0109 | -
UDP-N-acetylmuramoyl-L-alanyl-gamma-D-glutamyl-meso-2,6-diaminopimeloyl-D-alanyl-D-alanine:undecaprenyl-phosphate phospho-N-acetylmuramoyl-pentapeptide-transferase | UDP-N-acetylmuramoyl-L-alanyl-D-glutamyl-6-carboxy-L-lysyl-D-alanyl-D-alanine + ditrans,octacis-undecaprenyl phosphate <-> N-acetylmuramoyl-L-alanyl-D-glutamyl-meso-2,6-diaminopimelyl-D-alanyl-D-alanine-diphosphoundecaprenol + UMP(2-) | intracellular | 2.7.8.13 | EFER_0109 or MetaCyc_GJJM_109_MONOMER | -
UDP-N-acetyl-D-glucosamine:undecaprenyl-diphospho-N-acetylmuramoyl-L-alanyl-gamma-D-glutamyl-meso-2,6-diaminopimeloyl-D-alanyl-D-alanine 4-beta-N-acetylglucosaminlytransferase | H(+) + N-acetylmuramoyl-L-alanyl-D-glutamyl-meso-2,6-diaminopimelyl-D-alanyl-D-alanine-diphosphoundecaprenyl-N-acetylglucosamine + UDP <-> N-acetylmuramoyl-L-alanyl-D-glutamyl-meso-2,6-diaminopimelyl-D-alanyl-D-alanine-diphosphoundecaprenol + UDP-N-acetyl-alpha-D-glucosamine(2-) | intracellular | 2.4.1.227 | EFER_0112 or MetaCyc_GJJM_112_MONOMER | -
Phosphoenolpyruvate:UDP-N-acetyl-D-glucosamine 1-carboxyvinyl-transferase | UDP-N-acetyl-alpha-D-glucosamine(2-) + phosphoenolpyruvate <-> UDP-N-acetyl-3-O-(1-carboxylatovinyl)-alpha-D-glucosamine + phosphate | intracellular | 2.5.1.7 | EFER_3166 or MetaCyc_GJJM_3184_MONOMER | -
UDP-N-acetyl-D-glucosamine:N-acetyl-alpha-D-muramyl(oyl-L-Ala-gamma-D-Glu-L-Lys-D-Ala-D-Ala)-diphosphoundecaprenol 4-beta-N-acetylglucosaminlytransferase | H(+) + undecaprenyldiphosphonato-N-acetyl-(N-acetylglucosaminyl)muramoyl-L-alanyl-gamma-D-glutamyl-L-lysyl-D-alanyl-D-alanine + UDP <-> undecaprenyldiphosphonato-N-acetylmuramoyl-L-alanyl-D-gamma-glutamyl-L-lysyl-D-alanyl-D-alanine + UDP-N-acetyl-alpha-D-glucosamine(2-) | intracellular | 2.4.1.227 | EFER_0112 or MetaCyc_GJJM_112_MONOMER | -

Genes: EFER_0108, MetaCyc_GJJM_108_MONOMER, EFER_0107, MetaCyc_GJJM_107_MONOMER, EFER_0113, MetaCyc_GJJM_113_MONOMER, EFER_0110, MetaCyc_GJJM_110_MONOMER, EFER_0114, EFER_2642, MetaCyc_GJJM_114_MONOMER, MetaCyc_GJJM_2645_MONOMER, EFER_3166, MetaCyc_GJJM_3184_MONOMER, EFER_3779, MetaCyc_GJJM_3786_MONOMER, EFER_0982, EFER_3002, MetaCyc_GJJM_977_MONOMER, MetaCyc_GJJM_1393_MONOMER, MetaCyc_GJJM_2257_MONOMER, MetaCyc_GJJM_3013_MONOMER, EFER_0112, MetaCyc_GJJM_112_MONOMER, EFER_0109, MetaCyc_GJJM_109_MONOMER